One subsystem of Tissue (WalhoutLab/eFPA), a genome-scale metabolic model of an organism or community that the file does not name: 6 reactions and 15 genes.

- 2 ATP + H2O + 2 L-Cysteine + 2 Reduced thioredoxin + Cyclic pyranopterin monophosphate → 4 H+ + 2 Diphosphate + 2 L-Alanine + 2 AMP + 2 Oxidized thioredoxin + Molybdopterin in the cytosol. RCC0142_I (EC 2.8.1.7, 2.7.7.80, 2.8.1.11, 2.8.1.12), encoded by B0205.6_I and moc-3_I and (T27A3.6_I and K10D2.7_I).
- ATP + 2 H+ + Molybdopterin + Molybdate → H2O + Diphosphate + AMP + Adenylated molybdopterin in the cytosol. RCC0143_I (EC 2.7.7.75, 2.10.1.1), encoded by lin-46_I or moc-1_I or moc-2_I.
- Adenylated molybdopterin → in the cytosol. DMN0024_I, encoded by NA.
- 2 ATP + H2O + 2 L-Cysteine + 2 Reduced thioredoxin + Cyclic pyranopterin monophosphate → 4 H+ + 2 Diphosphate + 2 AMP + 2 L-Alanine + 2 Oxidized thioredoxin + Molybdopterin in the cytosol. RCC0142_X (EC 2.8.1.7, 2.7.7.80, 2.8.1.11, 2.8.1.12), encoded by B0205.6_X and moc-3_X and (T27A3.6_X and K10D2.7_X).
- ATP + 2 H+ + Molybdopterin + Molybdate → H2O + Diphosphate + Adenylated molybdopterin + AMP in the cytosol. RCC0143_X (EC 2.7.7.75, 2.10.1.1), encoded by lin-46_X or moc-1_X or moc-2_X.
- Adenylated molybdopterin → in the cytosol. DMN0024_X, encoded by NA.

Genes: NA, B0205.6_I, moc-3_I, T27A3.6_I, K10D2.7_I, B0205.6_X, moc-3_X, T27A3.6_X, K10D2.7_X, lin-46_I, moc-1_I, moc-2_I, lin-46_X, moc-1_X, moc-2_X

Subsystem: Molybdenum cofactor biosynthesis